Tyrosine, Tryptophan, and Phenylalanine Metabolism in Thermotoga maritima MSB8
Subsystem of Thermotoga maritima MSB8 (matthiaskoenig/cy3sbml), a genome-scale metabolic model of Thermotoga maritima MSB8. It holds 19 reactions.
The model file names no subsystems; reactions are grouped by the subsystem or pathway that their identifiers have in BiGG, VMH, KEGG or MetaCyc, so a group may be only a fragment of its pathway.

reaction | equation | compartment | EC | gene rule | PMID
DDPA: 3-deoxy-D-arabino-heptulosonate 7-phosphate synthetase | D-Erythrose 4-phosphate + H2O + Phosphoenolpyruvate -> Phosphate + 2-Dehydro-3-deoxy-D-arabino-heptonate 7-phosphate | cytosol | 2.5.1.54 | - | -
DHQS: 3-dehydroquinate synthase | 2-Dehydro-3-deoxy-D-arabino-heptonate 7-phosphate -> Phosphate + 3-Dehydroquinate | cytosol | 4.2.3.4 | - | -
DHQTi: 3-dehydroquinate dehydratase, irreversible | 3-Dehydroquinate <-> H2O + 3-Dehydroshikimate | cytosol | 4.2.1.10 | - | -
SHK3Dr: shikimate dehydrogenase | Nicotinamide adenine dinucleotide phosphate - reduced + H+ + 3-Dehydroshikimate <-> Nicotinamide adenine dinucleotide phosphate + Shikimate | cytosol | 1.1.1.25, 1.1.1.282 | - | -
SHKK: shikimate kinase | ATP + Shikimate -> H+ + Shikimate 5-phosphate + ADP | cytosol | 2.7.1.71 | - | -
PSCVT: 3-phosphoshikimate 1-carboxyvinyltransferase | Phosphoenolpyruvate + Shikimate 5-phosphate <-> 5-O-(1-Carboxyvinyl)-3-phosphoshikimate + Phosphate | cytosol | 2.5.1.19 | - | -
CHORS: chorismate synthase | 5-O-(1-Carboxyvinyl)-3-phosphoshikimate -> Phosphate + chorismate | cytosol | 4.2.3.5 | - | -
ANS: anthranilate synthase | chorismate + L-Glutamine -> L-Glutamate + Pyruvate + H+ + Anthranilate | cytosol | 4.1.3.27 | - | -
ANPRT: anthranilate phosphoribosyltransferase | 5-Phospho-alpha-D-ribose 1-diphosphate + Anthranilate -> Diphosphate + N-(5-Phospho-D-ribosyl)anthranilate | cytosol | 2.4.2.18 | - | -
PRAIi: phosphoribosylanthranilate isomerase (irreversible) | N-(5-Phospho-D-ribosyl)anthranilate <-> 1-(2-Carboxyphenylamino)-1-deoxy-D-ribulose 5-phosphate | cytosol | 5.3.1.24 | - | -
IGPS: indole-3-glycerol-phosphate synthase | H+ + 1-(2-Carboxyphenylamino)-1-deoxy-D-ribulose 5-phosphate -> H2O + C'-(3-Indolyl)-glycerol 3-phosphate + CO2 | cytosol | 4.1.1.48 | - | -
TRPS1: tryptophan synthase (indoleglycerol phosphate) | L-Serine + C'-(3-Indolyl)-glycerol 3-phosphate <-> H2O + L-Tryptophan + Glyceraldehyde 3-phosphate | cytosol | 4.2.1.20 | - | -
TRPS3: tryptophan synthase (indoleglycerol phosphate) | C'-(3-Indolyl)-glycerol 3-phosphate -> Indole + Glyceraldehyde 3-phosphate | cytosol | 4.1.2.8, 4.2.1.20 | - | -
TRPS2: tryptophan synthase (indole) | L-Serine + Indole -> H2O + L-Tryptophan | cytosol | 4.2.1.122, 4.2.1.20 | - | -
PHETA1: phenylalanine transaminase | 2-Oxoglutarate + L-Phenylalanine <-> L-Glutamate + Phenylpyruvate | cytosol | 2.6.1.1, 2.6.1.5, 2.6.1.57 | - | -
TYRTA: tyrosine transaminase | 2-Oxoglutarate + L-Tyrosine <-> L-Glutamate + 3-(4-Hydroxyphenyl)pyruvate | cytosol | 2.6.1.1, 2.6.1.5, 2.6.1.57 | - | -
PPND: prephenate dehydrogenase | Nicotinamide adenine dinucleotide + Prephenate <-> CO2 + 3-(4-Hydroxyphenyl)pyruvate + Nicotinamide adenine dinucleotide - reduced | cytosol | 1.3.1.12 | - | -
PPNDH: prephenate dehydratase | H+ + Prephenate <-> H2O + CO2 + Phenylpyruvate | cytosol | 4.2.1.51, 4.2.1.91 | - | -
CHORM: chorismate mutase | chorismate <-> Prephenate | cytosol | 5.4.99.5 | - | -